Bacteroides_40 (cgj-tang/MAMBO_MCMC_run): Valine, leucine and isoleucine degradation
Organism: an organism or community that the file does not name
5 reactions and 4 genes.
The model file names no subsystems; reactions are grouped by the subsystem or pathway that their identifiers have in BiGG, VMH, KEGG or MetaCyc, so a group may be only a fragment of its pathway.

reaction | equation | compartment | EC | gene rule | PMID
rxn00806_c0: L-Leucine:2-oxoglutarate aminotransferase | 2-Oxoglutarate + L-Leucine ⇌ L-Glutamate + 4MOP | cytosol_0 | 2.6.1.42, 2.6.1.6, 2.6.1.67 | kb|g.1650.peg.3845 | -
rxn01575_c0: L-Isoleucine:2-oxoglutarate aminotransferase | 2-Oxoglutarate + L-Isoleucine ⇌ L-Glutamate + 3MOP | cytosol_0 | 2.6.1.42 | kb|g.1650.peg.3845 | -
rxn00903_c0: L-Valine:2-oxoglutarate aminotransferase | 2-Oxoglutarate + L-Valine ⇌ L-Glutamate + 3-Methyl-2-oxobutanoate | cytosol_0 | 2.6.1.42, 2.6.1.6 | kb|g.1650.peg.3845 | -
rxn00602_c0: 2 Methyl 3 oxopropanoyl CoA CoA carbonylmutase | L-methylmalonyl-CoA ⇌ Succinyl-CoA | cytosol_0 | 5.4.99.2 | (kb|g.1650.peg.3850) or (kb|g.1650.peg.3997) | -
rxn01996_c0: 2 Methyl 3 oxopropanoyl CoA 2 epimerase | L-methylmalonyl-CoA ⇌ D-methylmalonyl-CoA | cytosol_0 | 5.1.99.1 | kb|g.1650.peg.2653 | -

Genes: kb|g.1650.peg.3845, kb|g.1650.peg.3850, kb|g.1650.peg.3997, kb|g.1650.peg.2653